butanol and isobutanol biosynthesis (engineered) in an organism or community that the file does not name
Subsystem of Bacteria_sp_5 (MetabioinfomicsLab/Sanguineti_2025_code), a genome-scale metabolic model of an organism or community that the file does not name. It holds 4 reactions and 2 genes.

- H+ + Pyruvate + TPP → CO2 + 2-Hydroxyethyl-ThPP in the cytosol. pyruvate:thiamin diphosphate acetaldehydetransferase (decarboxylating) (EC 1.2.4.1), encoded by mca_mca_bin_89263_contig_126434_1730_777.
- NAD + D-erythro-3-Methylmalate → CO2 + NADH + 2-Oxobutyrate in the cytosol. (2R,3S)-3-methylmalate:NAD+ oxidoreductase (EC 1.1.1.85), encoded by mca_mca_bin_89263_contig_47226_948_1.
- NAD + 3-Isopropylmalate ⇌ H+ + NADH + 2-isopropyl-3-oxosuccinate in the cytosol. 3-Isopropylmalate:NAD+ oxidoreductase (EC 1.1.1.85), encoded by mca_mca_bin_89263_contig_47226_948_1.
- NAD + 3-Isopropylmalate → CO2 + NADH + 4MOP in the cytosol. 3-isopropylmalate dehydrogenase (EC 1.1.1.85), encoded by mca_mca_bin_89263_contig_47226_948_1.

Genes: mca_mca_bin_89263_contig_126434_1730_777, mca_mca_bin_89263_contig_47226_948_1